One subsystem of carve_gram_Btheta (inestm28/BioinformaticsDissertation2022), a genome-scale metabolic model of an organism or community that the file does not name: 4 reactions and 5 genes.
The model file names no subsystems; reactions are grouped by the subsystem or pathway that their identifiers have in BiGG, VMH, KEGG or MetaCyc, so a group may be only a fragment of its pathway.

1. Malic enzyme (NADP), EC 1.1.1.40
   L-Malate + NADP+ => CO2 + NADPH + Pyruvate  (cytosol)
   Genes: WP_008766293.1

2. Inorganic diphosphatase, EC 3.6.1.1
   H2O + Diphosphate => H+ + 2 Phosphate  (cytosol)
   Genes: WP_008764237.1 or WP_011109215.1 or WP_061473548.1

3. Inorganic triphosphatase, EC 3.6.1.25
   H2O + Inorganic triphosphate => H+ + Phosphate + Diphosphate  (cytosol)
   Genes: WP_008764237.1 or WP_061473548.1

4. Phosphoenolpyruvate carboxykinase, EC 4.1.1.49
   ATP + Oxaloacetate => ADP + CO2 + Phosphoenolpyruvate  (cytosol)
   Genes: WP_008761973.1

Genes: WP_008766293.1, WP_008764237.1, WP_011109215.1, WP_061473548.1, WP_008761973.1

Subsystem: Anaplerotic Reactions